# Protein export - Rickettsia rickettsii Brazil
KEGG pathway rrb03060
Organism: Rickettsia rickettsii Brazil (Prokaryotes > Bacteria > Alphaproteobacteria > Rickettsia)
Projected from a reference pathway through KEGG orthologs, so not all of it need apply to this organism.
Class: Genetic Information Processing > Folding, sorting and degradation

Genes
- RPN_02140: preprotein translocase subunit SecA [K03070; EC 7.4.2.8]
- RPN_06300: preprotein translocase subunit SecB [K03071]
- secD (RPN_02050): preprotein translocase subunit SecD [K03072]
- secE (RPN_05900): preprotein translocase subunit SecE [K03073]
- secF (RPN_06015): preprotein translocase subunit SecF [K03074]
- secG (RPN_06250): preprotein translocase subunit SecG [K03075]
- secY (RPN_01525): preprotein translocase subunit SecY [K03076]
- RPN_06005: signal peptidase I [K03100; EC 3.4.21.89]
- lspA (RPN_03780): signal peptidase II [K03101; EC 3.4.23.36]
- RPN_05690: signal recognition particle subunit SRP54 [K03106; EC 3.6.5.4]
- RPN_00415: fused signal recognition particle receptor [K03110]
- tatA (RPN_00615): sec-independent protein translocase protein TatA [K03116]
- RPN_00350: sec-independent protein translocase protein TatC [K03118]
- yajC (RPN_02055): preprotein translocase subunit YajC [K03210]
- RPN_06440: YidC/Oxa1 family membrane protein insertase [K03217]
